# Cardiolipin Biosynthesis CL(18:4(6Z,9Z,12Z,15Z)/18:4(6Z,9Z,12Z,15Z)/18:1(9Z)/18:2(9Z,12Z)) (SMP0660667)

Organism: Rattus norvegicus
Category: Metabolite Pathway / Metabolic

## Summary
Cardiolipin (CL) is an important component of the inner mitochondrial membrane where it constitutes about 20% of the total lipid composition. It is essential for the optimal function of numerous enzymes that are involved in mitochondrial energy metabolism (Wikipedia). Cardiolipin biosynthesis occurs mainly in the mitochondria, but there also exists an alternative synthesis route for CDP-diacylglycerol that takes place in the endoplasmic reticulum. This second route may supplement this pathway. All membrane-localized enzymes are coloured dark green in the image. First, dihydroxyacetone phosphate (or glycerone phosphate) from glycolysis is used by the cytosolic enzyme glycerol-3-phosphate dehydrogenase [NAD(+)] to synthesize sn-glycerol 3-phosphate. Second, the mitochondrial outer membrane enzyme glycerol-3-phosphate acyltransferase esterifies an acyl-group to the sn-1 position of sn-glycerol 3-phosphate to form 1-acyl-sn-glycerol 3-phosphate (lysophosphatidic acid or LPA). Third, the enzyme 1-acyl-sn-glycerol-3-phosphate acyltransferase converts LPA into phosphatidic acid (PA or 1,2-diacyl-sn-glycerol 3-phosphate) by esterifying an acyl-group to the sn-2 position of the glycerol backbone. PA is then transferred to the inner mitochondrial membrane to continue cardiolipin synthesis. Fourth, magnesium-dependent phosphatidate cytidylyltransferase catalyzes the conversion of PA into CDP-diacylglycerol. Fifth, CDP-diacylglycerol--glycerol-3-phosphate 3-phosphatidyltransferase synthesizes phosphatidylglycerophosphate (PGP). Sixth, phosphatidylglycerophosphatase and protein-tyrosine phosphatase dephosphorylates PGP to form phosphatidylglycerol (PG). Last, cardiolipin synthase catalyzes the synthesis of cardiolipin by transferring a phosphatidyl group from a second CDP-diacylglycerol to PG. It requires a divalent metal cation cofactor.

## References
PMID 15057822, PMID 22673903, PMID 15489334, PMID 15632090